Path2Models BMID000000142766: Terpenoid backbone biosynthesis
Organism: Pseudomonas fluorescens A506
16 reactions and 17 genes.
The model assigns no subsystems; reactions are grouped by the KEGG pathway of their KEGG reaction, so a group may be only a fragment of its pathway. Arrows are two-way because the pipeline did not curate directions.

1. Acetyl-CoA:acetyl-CoA C-acetyltransferase, EC 2.3.1.16, 2.3.1.9
   CoA + acetoacetyl-CoA(4-) <=> 2 acetyl-CoA(4-)  (intracellular)
   Genes: PflA506_0633 or PflA506_2119 or PflA506_2282 or PflA506_2503 or PflA506_2697 or PflA506_3628 or PflA506_3967
   KEGG R00238

2. 1-Deoxy-D-xylulose-5-phosphate pyruvate-lyase (carboxylating), EC 2.2.1.7
   H(+) + pyruvate + D-glyceraldehyde 3-phosphate <=> CO(2) + 1-deoxy-D-xylulose 5-phosphate(2-)  (intracellular)
   Genes: PflA506_4758
   KEGG R05636

3. 1-Deoxy-D-xylulose-5-phosphate isomeroreductase, EC 1.1.1.267
   H(+) + NADPH + 1-deoxy-D-xylulose 5-phosphate(2-) <=> 2-C-methyl-D-erythritol 4-phosphate(2-) + NADP(+)  (intracellular)
   Genes: PflA506_1238
   KEGG R05688

4. CTP: 2-C-Methyl-D-erythritol 4-phosphate cytidylyltransferase, EC 2.7.7.60
   H(+) + diphosphate(3-) + 4-CDP-2-C-methyl-D-erythritol(2-) <=> H(+) + 2-C-methyl-D-erythritol 4-phosphate(2-) + CTP(3-)  (intracellular)
   Genes: PflA506_1255
   KEGG R05633

5. dimethyallyl diphosphate:NADP+ oxidoreductase, EC 1.17.1.2
   Dimethylallyl diphosphate + H2O + NADP(+) <=> H(+) + NADPH + 1-hydroxy-2-methyl-2-(E)-butenyl 4-diphosphate  (intracellular)
   Genes: PflA506_0760
   KEGG R07219

6. (E)-4-hydroxy-3-methylbut-2-en-1-yl-diphosphate:oxidized ferredoxin oxidoreductase (hydrating), EC 1.17.7.1
   H(+) + 2-C-methyl-D-erythritol 2,4-cyclic diphosphate(2-) + 2 reduced ferredoxin <=> 2 oxidized ferredoxin + H2O + 1-hydroxy-2-methyl-2-(E)-butenyl 4-diphosphate  (intracellular)
   Genes: PflA506_4364
   KEGG R08689

7. R08210, EC 1.17.1.2
   Dimethylallyl diphosphate + H2O + NAD(+) <=> H(+) + NADH(2-) + 1-hydroxy-2-methyl-2-(E)-butenyl 4-diphosphate  (intracellular)
   Genes: PflA506_0760
   KEGG R08210

8. isopentenyl-diphosphate:NAD(P)+ oxidoreductase, EC 1.17.1.2
   H2O + NADP(+) + Isopentenyl diphosphate <=> H(+) + NADPH + 1-hydroxy-2-methyl-2-(E)-butenyl 4-diphosphate  (intracellular)
   Genes: PflA506_0760
   KEGG R05884

9. isopentenyl-diphosphate:NAD+ oxidoreductase, EC 1.17.1.2
   H2O + NAD(+) + Isopentenyl diphosphate <=> H(+) + NADH(2-) + 1-hydroxy-2-methyl-2-(E)-butenyl 4-diphosphate  (intracellular)
   Genes: PflA506_0760
   KEGG R08209

10. ATP:4-(Cytidine 5'-diphospho)-2-C-methyl-D-erythritol 2-phosphotransferase, EC 2.7.1.148
   H(+) + 4-CDP-2-C-methyl-D-erythritol 2-phosphate + ADP <=> 4-CDP-2-C-methyl-D-erythritol(2-) + ATP  (intracellular)
   Genes: PflA506_0722
   KEGG R05634

11. 2-Phospho-4-(cytidine 5'-diphospho)-2-C-methyl-D-erythritol CMP-lyase (cyclizing), EC 4.6.1.12
   4-CDP-2-C-methyl-D-erythritol 2-phosphate <=> 2-C-methyl-D-erythritol 2,4-cyclic diphosphate(2-) + CMP  (intracellular)
   Genes: PflA506_1259
   KEGG R05637

12. GPPSYN-RXN, EC 2.5.1.1, 2.5.1.10, 2.5.1.29
   Dimethylallyl diphosphate + Isopentenyl diphosphate <=> Geranyl diphosphate + diphosphate(3-)  (intracellular)
   Genes: PflA506_4757
   KEGG R01658

13. Geranyl-diphosphate:isopentenyl-diphosphate geranyltrans-transferase, EC 2.5.1.1, 2.5.1.10, 2.5.1.29
   Geranyl diphosphate + Isopentenyl diphosphate <=> diphosphate(3-) + Farnesyl diphosphate  (intracellular)
   Genes: PflA506_4757
   KEGG R02003

14. (2E,6E)-farnesyl-diphosphate:isopentenyl-diphosphate cistransferase (adding 8 isopentenyl units), EC 2.5.1.31
   Farnesyl diphosphate + 8 Isopentenyl diphosphate <=> 8 diphosphate(3-) + Undecaprenyl diphosphate  (intracellular)
   Genes: PflA506_1236
   KEGG R06447

15. trans,trans-Farnesyl-diphosphate:isopentenyl-diphosphate farnesyltranstransferase, EC 2.5.1.29
   Farnesyl diphosphate + Isopentenyl diphosphate <=> diphosphate(3-) + Geranylgeranyl diphosphate  (intracellular)
   Genes: PflA506_4757
   KEGG R02061

16. (2E,6E)-farnesyl-diphosphate:isopentenyl-diphosphate farnesyltranstransferase (adding 5 isopentenyl units), EC 2.5.1.90
   Farnesyl diphosphate + 5 Isopentenyl diphosphate <=> 5 diphosphate(3-) + all-trans-Octaprenyl diphosphate  (intracellular)
   Genes: PflA506_4465
   KEGG R09248